One subsystem of AGORA2 Escherichia coli B354, a genome-scale metabolic model of Escherichia coli B354, version 2.01: 3 reactions and 1 gene.

reaction | equation | compartment | EC | gene rule | PMID
3-fluorocyclohexadiene-cis,cis-1,2-diol-1-carboxylate:NAD+oxidoreductase (decarboxylating) | 3-Fluorocyclohexadiene-cis,cis-1,2-diol-1-carboxylate + NAD+ → 3-Fluorocatechol + CO2 + NADH | cytosol | - | WP_000347654.1 | -
4-fluorocyclohexadiene-cis,cis-1,2-diol-1-carboxylate:NAD+oxidoreductase (decarboxylating) | 4-Fluorocyclohexadiene-cis,cis-1,2-diol-1-carboxylate + NAD+ ⇌ 4-Fluorocatechol + CO2 + NADH | cytosol | - | WP_000347654.1 | -
5-Fluorocyclohexadiene-cis,cis-1,2-diol-1-carboxylate:NAD+oxidoreductase (decarboxylating) | 5-Fluorocyclohexadiene-cis,cis-1,2-diol-1-carboxylate + NAD+ ⇌ 4-Fluorocatechol + CO2 + NADH | cytosol | - | WP_000347654.1 | -

Subsystem: Fluorobenzoate degradation